One subsystem of Generated from BioCyc Pathway/Genome Database (streppneumo/isp), a genome-scale metabolic model of an organism or community that the file does not name: 8 reactions.
The model file names no subsystems; reactions are grouped by the subsystem or pathway that their identifiers have in BiGG, VMH, KEGG or MetaCyc, so a group may be only a fragment of its pathway.

1. ATP:D-glucose 6-phosphotransferase
   beta-D-glucose: C6H12O6 + ATP: C10H12N5O13P3 => H+: H + beta-D-glucose 6-phosphate: C6H11O9P + ADP: C10H12N5O10P2  (CCO-CYTOSOL)

2. ATP:pyruvate O2-phosphotransferase
   pyruvate: C3H3O3 + ATP: C10H12N5O13P3 <=> H+: H + phosphoenolpyruvate: C3H2O6P + ADP: C10H12N5O10P2  (CCO-CYTOSOL)

3. ATP:3-phospho-D-glycerate 1-phosphotransferase
   3-phospho-D-glycerate: C3H4O7P + ATP: C10H12N5O13P3 <=> 1,3-bisphospho-D-glycerate: C3H4O10P2 + ADP: C10H12N5O10P2  (CCO-CYTOSOL)

4. (S)-Lactate:NAD+ oxidoreductase
   pyruvate: C3H3O3 + NADH: C21H27N7O14P2 + H+: H => (S)-lactate: C3H5O3 + NAD+: C21H26N7O14P2  (CCO-CYTOSOL)

5. D-Glyceraldehyde-3-phosphate:NAD+ oxidoreductase(phosphorylating)
   D-glyceraldehyde 3-phosphate: C3H5O6P + phosphate: HO4P + NAD+: C21H26N7O14P2 => H+: H + 1,3-bisphospho-D-glycerate: C3H4O10P2 + NADH: C21H27N7O14P2  (CCO-CYTOSOL)

6. beta-D-Glucose 6-phosphate ketol-isomerase
   beta-D-glucose 6-phosphate: C6H11O9P <=> D-fructose 6-phosphate: C6H11O9P  (CCO-CYTOSOL)

7. 1,6-Diphosphofructose aldolase
   fructose-1,6-bisphosphate: C6H10O12P2 => dihydroxyacetone phosphate: C3H5O6P + D-glyceraldehyde 3-phosphate: C3H5O6P  (CCO-CYTOSOL)

8. D-Glyceraldehyde-3-phosphate ketol-isomerase
   D-glyceraldehyde 3-phosphate: C3H5O6P <=> dihydroxyacetone phosphate: C3H5O6P  (CCO-CYTOSOL)

Subsystem: homolactic fermentation